One subsystem of SRR9222076.asm1 (Gibbons-Lab/2021_microbiome_course_data), a genome-scale metabolic model of an organism or community that the file does not name: 168 reactions and 158 genes (part 1 of 2).
The model file names no subsystems; reactions are grouped by the subsystem or pathway that their identifiers have in BiGG, VMH, KEGG or MetaCyc, so a group may be only a fragment of its pathway.

- 2 Hydroxymethyl phenol [extracellular space] + H+ [extracellular space] <=> 2 Hydroxymethyl phenol [cytosol] + H+ [cytosol]. 2  hydroxymethyl phenol transport inout via proton symport, no gene assigned.
- 2-Phosphoglycolate [extracellular space] + H+ [extracellular space] <=> 2-Phosphoglycolate [cytosol] + H+ [cytosol]. 2 Phosphoglycolate transport inout via proton symport, no gene assigned.
- 3 methylbutanoic acid [cytosol] + H+ [cytosol] <=> 3 methylbutanoic acid [extracellular space] + H+ [extracellular space]. 3 methylbutanoic acid transport H symport, no gene assigned.
- Trans 4 Hydroxy L proline [extracellular space] <=> Trans 4 Hydroxy L proline [cytosol]. Trans-4-Hydroxy-L-proline transport (transport mechanism unknown - evidence from biolog data), no gene assigned.
- 5-Dehydro-D-gluconate [extracellular space] <=> 5-Dehydro-D-gluconate [cytosol]. 5-Dehydro-D-gluconate transport (transport mechanism unknown - evidence from biolog data), no gene assigned.
- Acetoacetate [extracellular space] <=> Acetoacetate [cytosol]. Acetoacetate transport (transport mechanism unknown - evidence from biolog data), no gene assigned.
- N-Acetyl-D-glucosamine [extracellular space] + Phosphoenolpyruvate [cytosol] => N-Acetyl-D-glucosamine 6-phosphate [cytosol] + Pyruvate [cytosol]. N-Acetyl-D-glucosamine transport via PEP:Pyr PTS, encoded by k141_103_205 or (k141_103_100 and k141_81_233) or (k141_103_100 and k141_183_74 and k141_81_233 and k141_81_46).
- D-Galactose [extracellular space] + Phosphoenolpyruvate [cytosol] <=> D-Galactose 6-phosphate [cytosol] + Pyruvate [cytosol]. Galactose transport via PTS, encoded by k141_103_100 and k141_147_80 and k141_161_1 and k141_81_233.
- Lactose [extracellular space] + Phosphoenolpyruvate [cytosol] <=> Lactose-6-phosphate [cytosol] + Pyruvate [cytosol]. Lactose transport via PEP:Pyr PTS, encoded by k141_147_80 and k141_161_1.
- L-Alanine [extracellular space] + ATP [cytosol] + H2O [cytosol] => ADP [cytosol] + L-Alanine [cytosol] + H+ [cytosol] + Phosphate [cytosol]. L-alanine transport via ABC system, encoded by k141_128_32 or k141_153_12 or k141_153_13 or k141_81_108 or k141_81_109 or (k141_114_12 and k141_114_13 and k141_114_14 and k141_114_15).
- Arbutin [extracellular space] + Phosphoenolpyruvate [cytosol] => Arbutin 6-phosphate [cytosol] + Pyruvate [cytosol]. Arbutin transport via PEPPyr PTS, encoded by (k141_103_100 and k141_59_36) or (k141_103_100 and k141_81_233) or (k141_103_100 and k141_103_205 and k141_81_233).
- L-Arabinose [extracellular space] + ATP [cytosol] + H2O [cytosol] => ADP [cytosol] + L-Arabinose [cytosol] + H+ [cytosol] + Phosphate [cytosol]. L-arabinose transport via ABC system (EC 3.6.3.17), encoded by k141_154_50 and k141_159_58.
- L-Arabinose [extracellular space] + H+ [extracellular space] => L-Arabinose [cytosol] + H+ [cytosol]. L-arabinose transport via proton symport, encoded by k141_154_50.
- L-Ascorbate [extracellular space] + Phosphoenolpyruvate [cytosol] => L-ascorbate-6-phosphate [cytosol] + Pyruvate [cytosol]. L-ascorbate transport via PEP:Pyr PTS, encoded by k141_103_100 and k141_81_233.
- L-Aspartate [extracellular space] + ATP [cytosol] + H2O [cytosol] => ADP [cytosol] + L-Aspartate [cytosol] + H+ [cytosol] + Phosphate [cytosol]. L-aspartate transport via ABC system (EC 3.6.3.21), encoded by k141_128_32 or k141_153_12 or k141_153_13 or k141_43_1 or k141_81_108 or k141_81_109 or (k141_81_108 and k141_81_109).
- L-Aspartate [extracellular space] + H+ [extracellular space] => L-Aspartate [cytosol] + H+ [cytosol]. L aspartate reversible transport via proton symport, encoded by k141_96_1.
- ATP [cytosol] + Biotin [extracellular space] + H2O [cytosol] => ADP [cytosol] + Biotin [cytosol] + H+ [cytosol] + Phosphate [cytosol]. Biotin ABC transporter, encoded by k141_113_3 and k141_113_4 and k141_113_5.
- ATP [cytosol] + Calcium [cytosol] + H2O [cytosol] => ADP [cytosol] + Calcium [extracellular space] + H+ [cytosol] + Phosphate [cytosol]. Calcium efflux  via ABC system (EC 3.6.3.8), encoded by k141_81_12.
- ATP [cytosol] + Cadmium [cytosol] + H2O [cytosol] => ADP [cytosol] + Cadmium [extracellular space] + H+ [cytosol] + Phosphate [cytosol]. Cadmium transport out via ABC system (EC 3.6.3.3, 3.6.3.46), encoded by k141_123_47.
- ATP [cytosol] + Cellobiose [extracellular space] + H2O [cytosol] => ADP [cytosol] + Cellobiose [cytosol] + H+ [cytosol] + Phosphate [cytosol]. Cellobiose transport via ATP transporter, encoded by k141_81_53 and k141_81_58 and k141_81_60.
- ATP [cytosol] + Choline sulfate [extracellular space] + H2O [cytosol] => ADP [cytosol] + Choline sulfate [cytosol] + H+ [cytosol] + Phosphate [cytosol]. Choline sulfate transport in via ABC system, encoded by k141_135_23 and k141_135_24 and k141_135_25.
- Coenzyme A [extracellular space] <=> Coenzyme A [cytosol]. COAt, no gene assigned.
- ATP [cytosol] + L-Carnitine [extracellular space] + H2O [cytosol] => ADP [cytosol] + L-Carnitine [cytosol] + H+ [cytosol] + Phosphate [cytosol]. L-carnitine transport via ABC system, encoded by (k141_135_23 and k141_135_24) or (k141_135_23 and k141_135_24 and k141_135_25).
- ATP [cytosol] + L-Cysteine [extracellular space] + H2O [cytosol] => ADP [cytosol] + L-Cysteine [cytosol] + H+ [cytosol] + Phosphate [cytosol]. L-cysteine transport via ABC system (EC 3.6.3.21), encoded by k141_128_32 or k141_153_12 or k141_153_13 or k141_81_108 or k141_81_109 or (k141_128_32 and k141_128_33).
- D-Alanine [extracellular space] + H+ [extracellular space] => D-Alanine [cytosol] + H+ [cytosol]. D-alanine transport via proton symport, encoded by k141_81_129.
- Dodecanoate (n-C12:0) [periplasm] + H+ [periplasm] => Dodecanoate (n-C12:0) [cytosol] + H+ [cytosol]. Dodecanoate transport via proton symport, no gene assigned.
- Dextrin [extracellular space] + H+ [extracellular space] => Dextrin [cytosol] + H+ [cytosol]. Dextrin transport in via proton symport, no gene assigned.
- Ala L asp L [extracellular space] + ATP [cytosol] + H2O [cytosol] => ADP [cytosol] + Ala L asp L [cytosol] + H+ [cytosol] + Phosphate [cytosol]. Dipeptide transport via ABC system  ala asp, encoded by k141_81_152 and k141_81_153 and k141_81_154 and k141_81_167.
- ATP [cytosol] + Gly glu L [extracellular space] + H2O [cytosol] => ADP [cytosol] + Gly glu L [cytosol] + H+ [cytosol] + Phosphate [cytosol]. Dipeptide transport via ABC system  gly glu, encoded by k141_81_152 and k141_81_153 and k141_81_154 and k141_81_167.
- ATP [cytosol] + H2O [cytosol] + Met L ala L C8H16N2O3S [extracellular space] => ADP [cytosol] + H+ [cytosol] + Met L ala L C8H16N2O3S [cytosol] + Phosphate [cytosol]. Dipeptide transport via ABC system  met ala, encoded by k141_81_152 and k141_81_153 and k141_81_154 and k141_81_167.
- ATP [cytosol] + Gly asp L [extracellular space] + H2O [cytosol] => ADP [cytosol] + Gly asp L [cytosol] + H+ [cytosol] + Phosphate [cytosol]. Dipeptide transport via ABC system  gly asp, encoded by k141_81_152 and k141_81_153 and k141_81_154 and k141_81_167.
- ATP [cytosol] + Gly pro L C7H12N2O3 [extracellular space] + H2O [cytosol] => ADP [cytosol] + Gly pro L C7H12N2O3 [cytosol] + H+ [cytosol] + Phosphate [cytosol]. Dipeptide transport via ABC system  gly pro L, encoded by k141_81_152 and k141_81_153 and k141_81_154 and k141_81_167.
- ATP [cytosol] + Cys Gly [extracellular space] + H2O [cytosol] => ADP [cytosol] + Cys Gly [cytosol] + H+ [cytosol] + Phosphate [cytosol]. Dipeptide transport via ABC system  cgly, encoded by k141_81_152 and k141_81_153 and k141_81_154 and k141_81_167.
- Ala L glu L [extracellular space] + ATP [cytosol] + H2O [cytosol] => ADP [cytosol] + Ala L glu L [cytosol] + H+ [cytosol] + Phosphate [cytosol]. Dipeptide transport via ABC system  ala glu, encoded by k141_81_152 and k141_81_153 and k141_81_154 and k141_81_167.
- ATP [cytosol] + Gly asn L [extracellular space] + H2O [cytosol] => ADP [cytosol] + Gly asn L [cytosol] + H+ [cytosol] + Phosphate [cytosol]. Dipeptide transport via ABC system  gly asn, encoded by k141_81_152 and k141_81_153 and k141_81_154 and k141_81_167.
- 5'-deoxyribose [cytosol] => 5'-deoxyribose [extracellular space]. 5-Deoxy-D-ribose transport by diffusion, no gene assigned.
- H+ [extracellular space] + D-Serine [extracellular space] => H+ [cytosol] + D-Serine [cytosol]. D-serine transport via proton symport, encoded by k141_81_129.
- ATP [cytosol] + Fe2+ [extracellular space] + H2O [cytosol] => ADP [cytosol] + Fe2+ [cytosol] + H+ [cytosol] + Phosphate [cytosol]. Iron (II) transport via ABC system, encoded by k141_45_51 or k141_47_39 or k141_47_40 or k141_47_41 or k141_89_37 or k141_89_54 or (k141_45_50 and k141_47_41) or (k141_89_38 and k141_89_54) or (k141_45_50 and k141_45_51 and k141_47_41).
- ATP [cytosol] + Fe(III)dicitrate [extracellular space] + H2O [cytosol] => ADP [cytosol] + 2 Citrate [cytosol] + Iron (Fe3+) [cytosol] + H+ [cytosol] + Phosphate [cytosol]. Iron transport from ferric-dicitrate via ABC system, encoded by k141_45_51 and k141_47_41.
- ATP [cytosol] + Iron (Fe3+) [extracellular space] + H2O [cytosol] => ADP [cytosol] + Iron (Fe3+) [cytosol] + H+ [cytosol] + Phosphate [cytosol]. Iron (III) transport via ABC system (EC 3.6.3.30), encoded by k141_173_16 or k141_45_50 or k141_45_51 or k141_47_41 or k141_81_139 or (k141_119_21 and k141_45_51) or (k141_173_16 and k141_45_51) or (k141_173_16 and k141_47_41) or (k141_45_50 and k141_45_51) or (k141_45_50 and k141_47_41).
- ATP [cytosol] + 2 Citrate [extracellular space] + Iron (Fe3+) [extracellular space] + H2O [cytosol] => ADP [cytosol] + 2 Citrate [cytosol] + Iron (Fe3+) [cytosol] + H+ [cytosol] + Phosphate [cytosol]. Iron  III  dicitrate transport via ABC system, encoded by k141_106_18 or k141_173_54 or k141_45_50 or k141_45_51 or (k141_173_54 and k141_45_51) or (k141_45_50 and k141_45_51).
- D-Fructose [extracellular space] + Phosphoenolpyruvate [cytosol] => D-Fructose 1-phosphate [cytosol] + Pyruvate [cytosol]. D-fructose transport via PEP:Pyr PTS, encoded by k141_103_172 or (k141_103_171 and k141_103_172) or (k141_106_51 and k141_183_57) or (k141_103_100 and k141_103_172 and k141_81_233) or (k141_103_100 and k141_106_58 and k141_81_233) or (k141_103_100 and k141_116_15 and k141_81_233) or (k141_103_100 and k141_132_25 and k141_81_233) or (k141_103_235 and k141_128_64 and k141_128_65) or (k141_146_3 and k141_94_34 and k141_94_40) or (k141_106_58 and k141_59_32 and k141_73_25 and k141_73_26) or (k141_121_20 and k141_128_64 and k141_128_65 and k141_132_25) or (k141_103_100 and k141_128_39 and k141_132_24 and k141_81_179 and k141_81_233 and k141_94_23).
- L-Fucose [extracellular space] <=> L-Fucose [cytosol]. L-Fucose transport (transport mechanism unknown - evidence from biolog data), no gene assigned.
- Fumarate [extracellular space] + H+ [extracellular space] => Fumarate [cytosol] + H+ [cytosol]. Fumarate reversible transport via symport, encoded by k141_96_1.
- D Galactarate [extracellular space] + H+ [extracellular space] => D Galactarate [cytosol] + H+ [cytosol]. Galactarate transport in via proton symport, no gene assigned.
- D-Galactarate [extracellular space] <=> D-Galactarate [cytosol]. D-Galactarate transport (transport mechanism unknown - evidence from biolog data), no gene assigned.
- ATP [cytosol] + Galactomannan(n=4 repeat units mannose, alpha-1,4 man) [extracellular space] + H2O [cytosol] => ADP [cytosol] + Galactomannan(n=4 repeat units mannose, alpha-1,4 man) [cytosol] + H+ [cytosol] + Phosphate [cytosol]. Galactomannan transport via ABC system, encoded by k141_47_106 and k141_81_151 and k141_81_152 and k141_81_153 and k141_81_156.
- ATP [cytosol] + Galactomannan(n=6 repeat units mannose, alpha-1,4 man) [extracellular space] + H2O [cytosol] => ADP [cytosol] + Galactomannan(n=6 repeat units mannose, alpha-1,4 man) [cytosol] + H+ [cytosol] + Phosphate [cytosol]. Galactomannan transport via ABC system, encoded by k141_47_106 and k141_81_151 and k141_81_152 and k141_81_153 and k141_81_156.
- Galactitol [extracellular space] + Phosphoenolpyruvate [cytosol] => Galactitol 1-phosphate [cytosol] + Pyruvate [cytosol]. Galactitol transport via PEP:Pyr PTS, encoded by (k141_103_100 and k141_81_233) or (k141_132_5 and k141_132_6) or (k141_103_100 and k141_132_5 and k141_132_6 and k141_81_233).
- D-Galacturonate [extracellular space] + H+ [extracellular space] => D-Galacturonate [cytosol] + H+ [cytosol]. D-galacturonate transport via proton symport, reversible, no gene assigned.
- ATP [cytosol] + D-Galactose [extracellular space] + H2O [cytosol] => ADP [cytosol] + D-Galactose [cytosol] + H+ [cytosol] + Phosphate [cytosol]. D-galactose transport via ABC system (EC 3.6.3.17), encoded by k141_156_22 or k141_183_35.
- D-Glucosamine [extracellular space] + Phosphoenolpyruvate [cytosol] => D-Glucosamine 6-phosphate [cytosol] + Pyruvate [cytosol]. D-glucosamine transport via PEP:Pyr PTS, encoded by k141_103_205 or (k141_103_100 and k141_81_233) or (k141_103_100 and k141_81_233 and k141_81_46).
- ATP [cytosol] + Glucomannan (n=4 repeat units, glc beta-1,4 man) [extracellular space] + H2O [cytosol] => ADP [cytosol] + Glucomannan (n=4 repeat units, glc beta-1,4 man) [cytosol] + H+ [cytosol] + Phosphate [cytosol]. Glucomannan transport via ABC system, encoded by k141_47_106 and k141_81_151 and k141_81_152 and k141_81_153 and k141_81_156.
- ATP [cytosol] + Glucomannan (n=6 repeat units, glc beta-1,4 man) [extracellular space] + H2O [cytosol] => ADP [cytosol] + Glucomannan (n=6 repeat units, glc beta-1,4 man) [cytosol] + H+ [cytosol] + Phosphate [cytosol]. Glucomannan transport via ABC system, encoded by k141_47_106 and k141_81_151 and k141_81_152 and k141_81_153 and k141_81_156.
- ATP [cytosol] + D-Glucose [extracellular space] + H2O [cytosol] => ADP [cytosol] + D-Glucose [cytosol] + H+ [cytosol] + Phosphate [cytosol]. D-glucose transport via ABC system (EC 3.6.3.17), encoded by k141_183_35 or (k141_159_46 and k141_159_58) or (k141_159_58 and k141_159_59) or (k141_183_43 and k141_81_140).
- D-Glucose [extracellular space] + Phosphoenolpyruvate [cytosol] => D-Glucose 6-phosphate [cytosol] + Pyruvate [cytosol]. D-glucose transport via PEP:Pyr PTS, encoded by k141_103_205 or k141_59_36 or (k141_183_74 and k141_81_46) or (k141_103_100 and k141_106_58 and k141_81_233) or (k141_103_100 and k141_116_15 and k141_81_233) or (k141_103_100 and k141_132_25 and k141_81_233) or (k141_103_100 and k141_81_233 and k141_81_46).
- ATP [cytosol] + L-Glutamine [extracellular space] + H2O [cytosol] => ADP [cytosol] + L-Glutamine [cytosol] + H+ [cytosol] + Phosphate [cytosol]. L-glutamine transport via ABC system (EC 3.6.3.21), encoded by k141_128_32 or k141_153_12 or k141_153_13 or k141_159_35 or k141_81_108 or k141_81_109 or (k141_81_108 and k141_81_109) or (k141_128_32 and k141_128_33 and k141_128_34).
- ATP [cytosol] + Beta-1,3/1,4-glucan (Barley, n=6, Glc beta1->3,4 Glc) [extracellular space] + H2O [cytosol] => ADP [cytosol] + Beta-1,3/1,4-glucan (Barley, n=6, Glc beta1->3,4 Glc) [cytosol] + H+ [cytosol] + Phosphate [cytosol]. Glucan transport via ATP transporter, encoded by k141_81_58 and k141_81_59.
- ATP [cytosol] + Beta-1,3/1,4-glucan (Barley, n=4, Glc beta1->3,4 Glc) [extracellular space] + H2O [cytosol] => ADP [cytosol] + Beta-1,3/1,4-glucan (Barley, n=4, Glc beta1->3,4 Glc) [cytosol] + H+ [cytosol] + Phosphate [cytosol]. Glucan transport via ATP transporter, encoded by k141_81_58 and k141_81_59.
- ATP [cytosol] + L-Glutamate [extracellular space] + H2O [cytosol] => ADP [cytosol] + L-Glutamate [cytosol] + H+ [cytosol] + Phosphate [cytosol]. L-glutamate transport via ABC system (EC 3.6.3.21), encoded by k141_128_32 or k141_153_12 or k141_153_13 or k141_43_1 or k141_81_108 or k141_81_109 or (k141_81_108 and k141_81_109).
- L-Glutamate [extracellular space] + H+ [extracellular space] => L-Glutamate [cytosol] + H+ [cytosol]. L glutamate transport via proton symport  reversible, encoded by k141_96_1.
- L-Glutamate [extracellular space] + Sodium [extracellular space] => L-Glutamate [cytosol] + Sodium [cytosol]. Na+/glutamate symport, encoded by k141_96_1.
- ATP [cytosol] + Glycine betaine [extracellular space] + H2O [cytosol] => ADP [cytosol] + Glycine betaine [cytosol] + H+ [cytosol] + Phosphate [cytosol]. Glycine betaine transport via ABC system, encoded by k141_135_23 or (k141_135_23 and k141_135_24) or (k141_135_23 and k141_135_25) or (k141_135_23 and k141_135_26) or (k141_135_23 and k141_135_24 and k141_135_25).
- ATP [cytosol] + Glycerol 3-phosphate [extracellular space] + H2O [cytosol] => ADP [cytosol] + Glycerol 3-phosphate [cytosol] + H+ [cytosol] + Phosphate [cytosol]. Sn-Glycerol 3-phosphate transport via ABC system (EC 3.6.3.20), encoded by k141_159_46 or (k141_159_58 and k141_159_59).
- ATP [cytosol] + Glycine [periplasm] + H2O [cytosol] => ADP [cytosol] + Glycine [cytosol] + H+ [cytosol] + Phosphate [cytosol]. Glycine transport via ABC system, encoded by k141_81_108 or (k141_114_12 and k141_114_13 and k141_114_14 and k141_114_15).
- ATP [cytosol] + Reduced glutathione [extracellular space] + H2O [cytosol] => ADP [cytosol] + Reduced glutathione [cytosol] + H+ [cytosol] + Phosphate [cytosol]. Glutathione transport, encoded by k141_45_104 or k141_81_152 or (k141_128_32 and k141_128_33) or (k141_128_33 and k141_81_108) or (k141_45_104 and k141_47_105) or (k141_45_104 and k141_81_60).
- Hydrogen sulfide [cytosol] <=> Hydrogen sulfide [extracellular space]. H2s transport (diffusion), spontaneous (no gene).
- ATP [cytosol] + H2O [cytosol] + Protoheme [extracellular space] => ADP [cytosol] + H+ [cytosol] + Protoheme [cytosol] + Phosphate [cytosol]. Heme transport via ABC system (EC 3.6.3.41), encoded by k141_45_51 or k141_47_41.
- ATP [cytosol] + H2O [cytosol] + Hexanesulfonate [extracellular space] => ADP [cytosol] + H+ [cytosol] + Hexanesulfonate [cytosol] + Phosphate [cytosol]. Hexanesulfonate transport via ABC system, encoded by k141_37_54.
- ATP [cytosol] + H2O [cytosol] + L-Histidine [extracellular space] => ADP [cytosol] + H+ [cytosol] + L-Histidine [cytosol] + Phosphate [cytosol]. L-histidine transport via ABC system (EC 3.6.3.21), encoded by k141_128_32 or k141_128_33 or k141_128_34 or k141_153_12 or k141_153_13 or k141_81_108 or k141_81_109.
- 4-Amino-5-hydroxymethyl-2-methylpyrimidine [extracellular space] + ATP [cytosol] + H2O [cytosol] => 4-Amino-5-hydroxymethyl-2-methylpyrimidine [cytosol] + ADP [cytosol] + H+ [cytosol] + Phosphate [cytosol]. Hydroxymethl pyrimidine phosphate ABC transport, encoded by k141_45_104.
- H+ [extracellular space] + Hydroquinone [extracellular space] <=> H+ [cytosol] + Hydroquinone [cytosol]. Hydroquinone transport inout via proton symport, no gene assigned.
- ATP [cytosol] + H2O [cytosol] + L-Isoleucine [extracellular space] => ADP [cytosol] + H+ [cytosol] + L-Isoleucine [cytosol] + Phosphate [cytosol]. L-isoleucine transport via ABC system, encoded by k141_128_32 or k141_153_12 or k141_153_13 or k141_81_108 or k141_81_109 or (k141_114_12 and k141_114_13 and k141_114_14 and k141_114_15).
- H+ [extracellular space] + L-Isoleucine [extracellular space] => H+ [cytosol] + L-Isoleucine [cytosol]. L isoleucine reversible transport via proton symport, encoded by k141_117_73 or k141_147_2.
- ATP [cytosol] + H2O [cytosol] + Myo-Inositol [extracellular space] => ADP [cytosol] + H+ [cytosol] + Myo-Inositol [cytosol] + Phosphate [cytosol]. Inositol transport in via ABC transport, encoded by k141_154_50 and k141_159_46.
- ATP [cytosol] + H2O [cytosol] + Potassium [extracellular space] => ADP [cytosol] + H+ [cytosol] + Potassium [cytosol] + Phosphate [cytosol]. Potassium ABC transporter (EC 3.6.3.10, 3.6.3.12), encoded by k141_47_152 or k141_47_153 or (k141_47_152 and k141_47_153 and k141_47_154).
- Potassium [extracellular space] <=> Potassium [cytosol]. Potassium transport via uniport (facilitated diffusion), encoded by k141_119_11 or k141_147_22 or k141_147_24.
- ATP [cytosol] + H2O [cytosol] + Lactose [extracellular space] => ADP [cytosol] + H+ [cytosol] + Lactose [cytosol] + Phosphate [cytosol]. Lactose transport via ABC system (import), encoded by (k141_159_58 and k141_159_59) or (k141_81_58 and k141_81_59 and k141_81_60).
- L-Cysteate [extracellular space] + ATP [cytosol] + H2O [cytosol] => L-Cysteate [cytosol] + ADP [cytosol] + H+ [cytosol] + Phosphate [cytosol]. Cysteate transport via ABC system, encoded by k141_37_54.
- ATP [cytosol] + H2O [cytosol] + L-Leucine [extracellular space] => ADP [cytosol] + H+ [cytosol] + L-Leucine [cytosol] + Phosphate [cytosol]. L-leucine transport via ABC system, encoded by k141_128_32 or k141_153_12 or k141_153_13 or k141_81_108 or k141_81_109 or (k141_114_12 and k141_114_13 and k141_114_14 and k141_114_15).
- L-Leucine [periplasm] + Sodium [periplasm] <=> L-Leucine [cytosol] + Sodium [cytosol]. L-leucine transport in via sodium symport, encoded by k141_147_2.
- H+ [extracellular space] + L-Leucine [extracellular space] => H+ [cytosol] + L-Leucine [cytosol]. L leucine reversible transport via proton symport, encoded by k141_117_73 or k141_147_2.
- H+ [extracellular space] + Lipoate [extracellular space] => H+ [cytosol] + Lipoate [cytosol]. Lipoate transport via proton symport, encoded by k141_154_32.
- ATP [cytosol] + H2O [cytosol] + Laminaribiose [extracellular space] => ADP [cytosol] + H+ [cytosol] + Laminaribiose [cytosol] + Phosphate [cytosol]. Laminoribiose transport via ABC-transporter, encoded by k141_183_35.

Subsystem: Transport